Organism: Mus musculus
Category: Metabolic

Summary:
A triglyceride (TG, triacylglycerol, TAG, or triacylglyceride) is an ester derived from glycerol and three fatty acids. Triglycerides are the main constituents of body fat in humans and other animals, as well as vegetable fat. They are also present in the blood to enable the bidirectional transference of adipose fat and blood glucose from the liver, and are a major component of human skin oils (Wikipedia). De novo biosynthesis of triglycerides is also known as the phosphatidic acid pathway, and it is mainly associated with the liver and adipose tissue. All membrane-localized enzymes are coloured dark green in the image. First, dihydroxyacetone phosphate (or glycerone phosphate) from glycolysis is used by the cytosolic enzyme glycerol-3-phosphate dehydrogenase [NAD(+)] to synthesize sn-glycerol 3-phosphate. Second, the mitochondrial outer membrane enzyme glycerol-3-phosphate acyltransferase esterifies an acyl-group to the sn-1 position of sn-glycerol 3-phosphate to form 1-acyl-sn-glycerol 3-phosphate (lysophosphatidic acid or LPA). The next three steps are localized to the endoplasmic reticulum membrane. The enzyme 1-acyl-sn-glycerol-3-phosphate acyltransferase converts LPA into phosphatidic acid (1,2-diacyl-sn-glycerol 3-phosphate) by esterifying an acyl-group to the sn-2 position of the glycerol backbone. Next, magnesium-dependent phosphatidate phosphatase catalyzes the conversion of phosphatidic acid into diacylglycerol. Last, the enzyme diacylglycerol O-acyltransferase synthesizes triacylglycerol from diacylglycerol and a fatty acyl-CoA.

Reactions:
1. NADH + Dihydroxyacetone phosphate + Hydrogen Ion => NAD + Glycerol 3-phosphate; enzyme: Glycerol-3-phosphate dehydrogenase [NAD(+)], cytoplasmic (Gpd1)
2. Myristoleoyl-CoA + Glycerol 3-phosphate => Coenzyme A + LPA(14:1(9Z)/0:0); enzyme: Glycerol-3-phosphate acyltransferase 1, mitochondrial (Gpam)
3. Transport: LPA(14:1(9Z)/0:0) [Mitochondrial Outer Membrane] => LPA(14:1(9Z)/0:0) [Endoplasmic Reticulum Membrane]
4. Palmityl-CoA + LPA(14:1(9Z)/0:0) => Coenzyme A + PA(14:1(9Z)/16:0); enzyme: 1-acyl-sn-glycerol-3-phosphate acyltransferase beta (Agpat2)
5. Water + PA(14:1(9Z)/16:0) => Phosphate + DG(14:1(9Z)/16:0/0:0); enzyme: Phosphatidate phosphatase LPIN1 (Lpin1)
6. Nervonoyl-CoA + DG(14:1(9Z)/16:0/0:0) => Coenzyme A + TG(14:1(9Z)/16:0/24:1(15Z)); enzyme: Diacylglycerol O-acyltransferase 1 (Dgat1)

Linked pathways:
Glycolysis via Dihydroxyacetone phosphate

Proteins:
Diacylglycerol O-acyltransferase 1 (Dgat1, Q9Z2A7); Glycerol-3-phosphate acyltransferase 1, mitochondrial (Gpam, Q61586); Phosphatidate phosphatase LPIN1 (Lpin1, Q91ZP3); 1-acyl-sn-glycerol-3-phosphate acyltransferase beta (Agpat2, Q8K3K7); Glycerol-3-phosphate dehydrogenase [NAD(+)], cytoplasmic (Gpd1, P13707)

Metabolites:
Coenzyme A; DG(14:1(9Z)/16:0/0:0); Dihydroxyacetone phosphate; Glycerol 3-phosphate; Hydrogen Ion; LPA(14:1(9Z)/0:0); Myristoleoyl-CoA; NAD; NADH; Nervonoyl-CoA; PA(14:1(9Z)/16:0); Palmityl-CoA; Phosphate; TG(14:1(9Z)/16:0/24:1(15Z)); Water

Pathway: De Novo Triacylglycerol Biosynthesis TG(14:1(9Z)/16:0/24:1(15Z)) (SMP0064417, PW065427)